Other glycan degradation - Maribacter sp. MJ134
KEGG pathway mare00511
Organism: Maribacter sp. MJ134 (Prokaryotes > Bacteria > Bacteroidota > Maribacter)
The steps and any description are KEGG's general ones. This genome's genes are matched to them by orthology.
Only part of this genome's gene assignments is listed here.
Class: Metabolism > Glycan biosynthesis and metabolism

[Genes]
EJ994_10405: DUF4982 domain-containing protein [K01190; EC 3.2.1.23]
EJ994_09975: glycosylasparaginase [K01444; EC 3.5.1.26]
EJ994_07905: beta-N-acetylhexosaminidase [K12373; EC 3.2.1.52]
